Taurine and hypotaurine metabolism in Mycoplasma arthritidis (strain 158L3-1)
Subsystem of Path2Models BMID000000140943, a genome-scale metabolic model of Mycoplasma arthritidis (strain 158L3-1). It holds 1 reaction and 2 genes.
The model assigns no subsystems; reactions are grouped by the KEGG pathway of their KEGG reaction, so a group may be only a fragment of its pathway. Arrows are two-way because the pipeline did not curate directions.

- acetyl phosphate(2-) + ADP <-> acetate + ATP in the intracellular. ATP:acetate phosphotransferase (EC 2.7.2.1, 2.7.2.15), encoded by MARTH_orf686 or MetaCyc_GHIZ_517_MONOMER.

Genes: MARTH_orf686, MetaCyc_GHIZ_517_MONOMER